# Galactose metabolism - Serratia plymuthica S13
KEGG pathway sry00052
Organism: Serratia plymuthica S13 (Prokaryotes > Bacteria > Enterobacteria > Serratia)
The steps and any description are KEGG's general ones. This genome's genes are matched to them by orthology.
Class: Metabolism > Carbohydrate metabolism

[Galactose degradation, Leloir pathway, galactose => alpha-D-glucose-1P (module M00632, complete in this genome)]
(1) D-Galactose <=> alpha-D-Galactose (R10619, EC 5.1.3.3). Catalysed by aldose 1-epimerase: galM (M621_06525).
(2) alpha-D-Galactose => alpha-D-Galactose 1-phosphate. ATP + alpha-D-Galactose <=> ADP + alpha-D-Galactose 1-phosphate (R01092, EC 2.7.1.6). Catalysed by galactokinase: M621_06530.
(3) alpha-D-Galactose 1-phosphate + UDP-glucose <=> UDP-alpha-D-galactose + D-Glucose 1-phosphate. UDP-glucose + alpha-D-Galactose 1-phosphate <=> D-Glucose 1-phosphate + UDP-alpha-D-galactose (R00955, EC 2.7.7.12). Catalysed by UDPglucose--hexose-1-phosphate uridylyltransferase: M621_06535.
(4) UDP-alpha-D-galactose <=> UDP-glucose. UDP-glucose <=> UDP-alpha-D-galactose (R00291, EC 5.1.3.2). Catalysed by UDP-glucose 4-epimerase: M621_05605, M621_06210, M621_08175.

[Further reactions]
* UDP-alpha-D-galactose <=> UDP-alpha-D-galactofuranose (R00505, EC 5.4.99.9). Catalysed by UDP-galactopyranose mutase: M621_08205.
* D-Tagatose 6-phosphate <=> D-Tagatose 1,6-bisphosphate. D-Tagatose 6-phosphate + ATP <=> D-Tagatose 1,6-bisphosphate + ADP (R03236, EC 2.7.1.11). Catalysed by 6-phosphofructokinase 1: M621_11460, M621_25035.
* D-Tagatose 6-phosphate <=> D-Tagatose 1,6-bisphosphate. CTP + D-Tagatose 6-phosphate <=> CDP + D-Tagatose 1,6-bisphosphate (R03237, EC 2.7.1.11). Catalysed by 6-phosphofructokinase 1: M621_11460, M621_25035.
* D-Tagatose 6-phosphate <=> D-Tagatose 1,6-bisphosphate. UTP + D-Tagatose 6-phosphate <=> UDP + D-Tagatose 1,6-bisphosphate (R03238, EC 2.7.1.11). Catalysed by 6-phosphofructokinase 1: M621_11460, M621_25035.
* D-Tagatose 6-phosphate <=> D-Tagatose 1,6-bisphosphate. ITP + D-Tagatose 6-phosphate <=> IDP + D-Tagatose 1,6-bisphosphate (R03239, EC 2.7.1.11). Catalysed by 6-phosphofructokinase 1: M621_11460, M621_25035.
* Galactitol => Galactitol 1-phosphate. Galactitol + Protein N(pi)-phospho-L-histidine <=> Galactitol 1-phosphate + Protein histidine (R05570, EC 2.7.1.200). Catalysed by galactitol PTS system EIIA component: M621_16165; galactitol PTS system EIIB component: M621_16160; galactitol PTS system EIIC component: M621_16155.
* D-Galactose <=> D-Tagatose (R13545, EC 5.3.1.4). Catalysed by L-arabinose isomerase: M621_11365.
* Lactose => alpha-D-Glucose + D-Galactose. Lactose + H2O <=> alpha-D-Glucose + D-Galactose (R01678, EC 3.2.1.23). Catalysed by beta-galactosidase: lacZ (M621_16385).
* alpha-D-Glucose <=> alpha-D-Glucose 6-phosphate. ATP + alpha-D-Glucose <=> ADP + alpha-D-Glucose 6-phosphate (R01786, EC 2.7.1.2). Catalysed by glucokinase: glk (M621_18060).
* Galactan => D-Galactose. Galactan + H2O <=> D-Galactose + Galactan (R01105, EC 3.2.1.23). Catalysed by beta-galactosidase: lacZ; beta-galactosidase: M621_12150.
* alpha-D-Galactosyl-(1->3)-1D-myo-inositol <=> D-Galactose + myo-Inositol. alpha-D-Galactosyl-(1->3)-1D-myo-inositol + H2O <=> myo-Inositol + D-Galactose (R01194, EC 3.2.1.22). Catalysed by alpha-galactosidase: M621_15865; alpha-galactosidase: M621_12520.
* Raffinose => Sucrose. Raffinose + H2O <=> D-Galactose + Sucrose (R01103, EC 3.2.1.22). Catalysed by alpha-galactosidase: M621_15865; alpha-galactosidase: M621_12520.
* Sucrose => D-Glucose + D-Fructose. Sucrose + H2O <=> D-Fructose + D-Glucose (R00801, EC 3.2.1.10, 3.2.1.20, 3.2.1.26). Catalysed by oligo-1,6-glucosidase: M621_11690; alpha-glucosidase: M621_04935, M621_12990, M621_19135; beta-fructofuranosidase: M621_10480, M621_22095.
* Raffinose => Melibiose. Raffinose + H2O <=> Melibiose + D-Fructose (R02410, EC 3.2.1.26). Catalysed by beta-fructofuranosidase: M621_10480, M621_22095.
* Melibiose => D-Galactose + D-Glucose. Melibiose + H2O <=> D-Galactose + D-Glucose (R01101, EC 3.2.1.22). Catalysed by alpha-galactosidase: M621_15865; alpha-galactosidase: M621_12520.
* Stachyose => D-Galactose + Raffinose. Stachyose + H2O <=> Raffinose + D-Galactose (R03634, EC 3.2.1.22). Catalysed by alpha-galactosidase: M621_15865; alpha-galactosidase: M621_12520.
* Stachyose => D-Gal alpha 1->6D-Gal alpha 1->6D-Glucose. Stachyose + H2O <=> D-Gal alpha 1->6D-Gal alpha 1->6D-Glucose + D-Fructose (R03635, EC 3.2.1.26). Catalysed by beta-fructofuranosidase: M621_10480, M621_22095.
* D-Gal alpha 1->6D-Gal alpha 1->6D-Glucose => Melibiose + D-Galactose. D-Gal alpha 1->6D-Gal alpha 1->6D-Glucose + H2O <=> D-Galactose + Melibiose (R05549, EC 3.2.1.22). Catalysed by alpha-galactosidase: M621_15865; alpha-galactosidase: M621_12520.
* D-Glucose 1-phosphate <=> UDP-glucose. UTP + D-Glucose 1-phosphate <=> Diphosphate + UDP-glucose (R00289, EC 2.7.7.9). Catalysed by UTP--glucose-1-phosphate uridylyltransferase: M621_08040, M621_08045, M621_08180, M621_13915.
* D-Glucose 1-phosphate <=> alpha-D-Glucose 6-phosphate (R00959, EC 5.4.2.2). Catalysed by phosphoglucomutase: M621_06245.
* 3-beta-D-Galactosyl-sn-glycerol <=> Glycerol + D-Galactose. 3-beta-D-Galactosyl-sn-glycerol + H2O <=> D-Galactose + Glycerol (R01104, EC 3.2.1.22). Catalysed by alpha-galactosidase: M621_15865; alpha-galactosidase: M621_12520.
* Epimelibiose <=> D-Mannose + D-Galactose. Epimelibiose + H2O <=> D-Mannose + D-Galactose (R01329, EC 3.2.1.22). Catalysed by alpha-galactosidase: M621_15865; alpha-galactosidase: M621_12520.
* Melibiitol <=> D-Sorbitol + D-Galactose. Melibiitol + H2O <=> D-Sorbitol + D-Galactose (R02926, EC 3.2.1.22). Catalysed by alpha-galactosidase: M621_15865; alpha-galactosidase: M621_12520.

[Modules complete in this genome]
* Galactose degradation, Leloir pathway, galactose => alpha-D-glucose-1P (M00632)
* UDP-Gal biosynthesis, Gal => UDP-Gal (M00554)
* UDP-Galf biosynthesis, UDP-Glc => UDP-Galf (M01004)
